Transport in Lactobacillus crispatus
Subsystem of Lactobacillus crispatus strain UMNLC4 (Tjmoutinho/Lactobacillus), a genome-scale metabolic model of Lactobacillus crispatus. It holds 94 reactions and 64 genes.
The model file names no subsystems; reactions are grouped by the subsystem or pathway that their identifiers have in BiGG, VMH, KEGG or MetaCyc, so a group may be only a fragment of its pathway.

- 2 H+ [cytosol] + H2 [cytosol] + Ubiquinone-8 [cytosol] -> 2 H+ [extracellular] + Ubiquinol-8 [cytosol]. hydrogenase (ubiquinone-8: 2 protons) (EC 1.18.99.1), encoded by 47770__SBML_DOTESBML_DOT__peg_._2036.
- H2O [cytosol] + ATP [cytosol] + L-methionine R-oxide [extracellular] -> ADP [cytosol] + Phosphate [cytosol] + H+ [cytosol] + L-methionine R-oxide [cytosol]. L-methionine R-oxide transport via ABC system, encoded by (47770__SBML_DOTESBML_DOT__peg_._1808 or 47770__SBML_DOTESBML_DOT__peg_._578) and 47770__SBML_DOTESBML_DOT__peg_._576.
- H2O [cytosol] + ATP [cytosol] + Pb [cytosol] -> ADP [cytosol] + Phosphate [cytosol] + H+ [cytosol] + Pb [extracellular]. Lead (Pb+2) ABC transporter, encoded by 47770__SBML_DOTESBML_DOT__peg_._363 or 47770__SBML_DOTESBML_DOT__peg_._500 or 47770__SBML_DOTESBML_DOT__peg_._895.
- Glycine [extracellular] + H+ [extracellular] <-> Glycine [cytosol] + H+ [cytosol]. glycine transport in/out via proton symport (EC 2.A.3.1.-), encoded by 47770__SBML_DOTESBML_DOT__peg_._1219 or 47770__SBML_DOTESBML_DOT__peg_._419 or 47770__SBML_DOTESBML_DOT__peg_._420.
- H2O [cytosol] + ATP [cytosol] + L-alanylglycine [extracellular] -> ADP [cytosol] + Phosphate [cytosol] + H+ [cytosol] + L-alanylglycine [cytosol]. oligopeptide-transporting ATPase (EC 3.6.3.23, 3.A.1.5.-), encoded by (47770__SBML_DOTESBML_DOT__peg_._1060 or 47770__SBML_DOTESBML_DOT__peg_._332) or (47770__SBML_DOTESBML_DOT__peg_._1058 or 47770__SBML_DOTESBML_DOT__peg_._334) or (47770__SBML_DOTESBML_DOT__peg_._1061 or 47770__SBML_DOTESBML_DOT__peg_._333) or (47770__SBML_DOTESBML_DOT__peg_._1029 or 47770__SBML_DOTESBML_DOT__peg_._1055 or 47770__SBML_DOTESBML_DOT__peg_._1056 or 47770__SBML_DOTESBML_DOT__peg_._1057 or 47770__SBML_DOTESBML_DOT__peg_._1177 or 47770__SBML_DOTESBML_DOT__peg_._1307 or 47770__SBML_DOTESBML_DOT__peg_._1813 or 47770__SBML_DOTESBML_DOT__peg_._337 or 47770__SBML_DOTESBML_DOT__peg_._862).
- H2O [cytosol] + ATP [cytosol] + ala-L-Thr-L [extracellular] -> ADP [cytosol] + Phosphate [cytosol] + H+ [cytosol] + ala-L-Thr-L [cytosol]. Dipeptide transport via ABC system (ala-thr) (EC 3.A.1.5.-), encoded by (47770__SBML_DOTESBML_DOT__peg_._1060 or 47770__SBML_DOTESBML_DOT__peg_._332) or (47770__SBML_DOTESBML_DOT__peg_._1058 or 47770__SBML_DOTESBML_DOT__peg_._334) or (47770__SBML_DOTESBML_DOT__peg_._1061 or 47770__SBML_DOTESBML_DOT__peg_._333) or (47770__SBML_DOTESBML_DOT__peg_._1029 or 47770__SBML_DOTESBML_DOT__peg_._1055 or 47770__SBML_DOTESBML_DOT__peg_._1056 or 47770__SBML_DOTESBML_DOT__peg_._1057 or 47770__SBML_DOTESBML_DOT__peg_._1177 or 47770__SBML_DOTESBML_DOT__peg_._1307 or 47770__SBML_DOTESBML_DOT__peg_._1813 or 47770__SBML_DOTESBML_DOT__peg_._337 or 47770__SBML_DOTESBML_DOT__peg_._862).
- H2O [cytosol] + ATP [cytosol] + ala-L-glu-L [extracellular] -> ADP [cytosol] + Phosphate [cytosol] + H+ [cytosol] + ala-L-glu-L [cytosol]. Dipeptide transport via ABC system (ala-glu) (EC 3.A.1.5.-), encoded by (47770__SBML_DOTESBML_DOT__peg_._1060 or 47770__SBML_DOTESBML_DOT__peg_._332) or (47770__SBML_DOTESBML_DOT__peg_._1058 or 47770__SBML_DOTESBML_DOT__peg_._334) or (47770__SBML_DOTESBML_DOT__peg_._1061 or 47770__SBML_DOTESBML_DOT__peg_._333) or (47770__SBML_DOTESBML_DOT__peg_._1029 or 47770__SBML_DOTESBML_DOT__peg_._1055 or 47770__SBML_DOTESBML_DOT__peg_._1056 or 47770__SBML_DOTESBML_DOT__peg_._1057 or 47770__SBML_DOTESBML_DOT__peg_._1177 or 47770__SBML_DOTESBML_DOT__peg_._1307 or 47770__SBML_DOTESBML_DOT__peg_._1813 or 47770__SBML_DOTESBML_DOT__peg_._337 or 47770__SBML_DOTESBML_DOT__peg_._862).
- Phosphoenolpyruvate [cytosol] + Salicin [extracellular] <-> Pyruvate [cytosol] + Salicin-6P [cytosol]. salicin transport via PEP:Pyr PTS, encoded by 47770__SBML_DOTESBML_DOT__peg_._1447 and 47770__SBML_DOTESBML_DOT__peg_._1621 and 47770__SBML_DOTESBML_DOT__peg_._1621 and 47770__SBML_DOTESBML_DOT__peg_._1621.
- Phosphoenolpyruvate [cytosol] + GLUM [extracellular] <-> Pyruvate [cytosol] + D-Glucosamine phosphate [cytosol]. D-glucosamine transport via PEP:Pyr PTS, encoded by 47770__SBML_DOTESBML_DOT__peg_._1447.
- Phosphoenolpyruvate [cytosol] + D-Fructose [extracellular] <-> Pyruvate [cytosol] + D-fructose-1-phosphate [cytosol]. D-fructose transport via PEP:Pyr PTS, encoded by 47770__SBML_DOTESBML_DOT__peg_._1447 and 47770__SBML_DOTESBML_DOT__peg_._35 and 47770__SBML_DOTESBML_DOT__peg_._35 and 47770__SBML_DOTESBML_DOT__peg_._35.
- Phosphoenolpyruvate [cytosol] + D-Mannitol [extracellular] <-> Pyruvate [cytosol] + D-mannitol-1-phosphate [cytosol]. mannitol transport via PEP:Pyr PTS, encoded by 47770__SBML_DOTESBML_DOT__peg_._1447.
- Phosphoenolpyruvate [cytosol] + Maltose [extracellular] <-> Pyruvate [cytosol] + maltose-6-phosphate [cytosol]. maltose transport via PEP:Pyr PTS, encoded by 47770__SBML_DOTESBML_DOT__peg_._1447.
- Phosphoenolpyruvate [cytosol] + Sucrose [extracellular] <-> Pyruvate [cytosol] + 6-Phosphosucrose [cytosol]. sucrose transport via PEP:Pyr PTS, encoded by 47770__SBML_DOTESBML_DOT__peg_._1447 and 47770__SBML_DOTESBML_DOT__peg_._288 and 47770__SBML_DOTESBML_DOT__peg_._288.
- Phosphoenolpyruvate [cytosol] + Dulcose [extracellular] <-> Pyruvate [cytosol] + Galactitol 1-phosphate [cytosol]. Galactitol transport via PEP:Pyr PTS, encoded by 47770__SBML_DOTESBML_DOT__peg_._1447.
- Phosphoenolpyruvate [cytosol] + N-Acetyl-D-glucosamine [extracellular] <-> Pyruvate [cytosol] + N-Acetyl-D-glucosamine 6-phosphate [cytosol]. N-Acetyl-D-glucosamine transport via PEP:Pyr PTS, encoded by 47770__SBML_DOTESBML_DOT__peg_._1447.
- Phosphoenolpyruvate [cytosol] + Ursin [extracellular] <-> Pyruvate [cytosol] + Arbutin-6P [cytosol]. arbutin transport via PEP:Pyr PTS, encoded by 47770__SBML_DOTESBML_DOT__peg_._1447 and 47770__SBML_DOTESBML_DOT__peg_._1621 and 47770__SBML_DOTESBML_DOT__peg_._1621 and 47770__SBML_DOTESBML_DOT__peg_._1621.
- Phosphoenolpyruvate [cytosol] + Sorbitol [extracellular] <-> Pyruvate [cytosol] + Sorbitol 6-phosphate [cytosol]. D-sorbitol transport via PEP:Pyr PTS, encoded by 47770__SBML_DOTESBML_DOT__peg_._1447.
- Phosphoenolpyruvate [cytosol] + D-Mannose [extracellular] <-> Pyruvate [cytosol] + D-mannose-6-phosphate [cytosol]. D-mannose transport via PEP:Pyr PTS, encoded by 47770__SBML_DOTESBML_DOT__peg_._1223 or (47770__SBML_DOTESBML_DOT__peg_._1224 and 47770__SBML_DOTESBML_DOT__peg_._1225 and 47770__SBML_DOTESBML_DOT__peg_._1225 and 47770__SBML_DOTESBML_DOT__peg_._1447).
- D-Glucose [extracellular] + Phosphoenolpyruvate [cytosol] <-> Pyruvate [cytosol] + D-glucose-6-phosphate [cytosol]. D-glucose transport via PEP:Pyr PTS, encoded by 47770__SBML_DOTESBML_DOT__peg_._1447.
- Phosphoenolpyruvate [cytosol] + TRHL [extracellular] <-> Pyruvate [cytosol] + Trehalose 6-phosphate [cytosol]. trehalose transport via PEP:Pyr PTS, encoded by 47770__SBML_DOTESBML_DOT__peg_._1447 and 47770__SBML_DOTESBML_DOT__peg_._396 and 47770__SBML_DOTESBML_DOT__peg_._396.
- Phosphoenolpyruvate [cytosol] + CELB [extracellular] <-> Pyruvate [cytosol] + cellobiose 6-phoshate [cytosol]. cellobiose transport via PEP:Pyr PTS, encoded by (47770__SBML_DOTESBML_DOT__peg_._1192 or 47770__SBML_DOTESBML_DOT__peg_._1193 or 47770__SBML_DOTESBML_DOT__peg_._1417 or 47770__SBML_DOTESBML_DOT__peg_._1696 or 47770__SBML_DOTESBML_DOT__peg_._628 or 47770__SBML_DOTESBML_DOT__peg_._835 or 47770__SBML_DOTESBML_DOT__peg_._836) or 47770__SBML_DOTESBML_DOT__peg_._634.
- H2O [cytosol] + ATP [cytosol] + Cd2+ [cytosol] -> ADP [cytosol] + Phosphate [cytosol] + H+ [cytosol] + Cd2+ [extracellular]. Cadmium-translocating P-type ATPase (EC 3.6.3.3, 3.6.3.46, 3.A.3.-.-), encoded by 47770__SBML_DOTESBML_DOT__peg_._363 or 47770__SBML_DOTESBML_DOT__peg_._500 or 47770__SBML_DOTESBML_DOT__peg_._895.
- H2O [cytosol] + ATP [cytosol] + Glycerol-3-phosphate [extracellular] -> ADP [cytosol] + Phosphate [cytosol] + H+ [cytosol] + Glycerol-3-phosphate [cytosol]. ATP phosphohydrolase (glycerol-3-phosphate-importing) (EC 3.6.3.20, 7.6.2.j), encoded by 47770__SBML_DOTESBML_DOT__peg_._1288 or 47770__SBML_DOTESBML_DOT__peg_._1286.
- H2O [cytosol] -> H2O [extracellular]. H2Ot5, no gene assigned.
- H2O [cytosol] + ATP [cytosol] + Cys-Gly [extracellular] -> ADP [cytosol] + Phosphate [cytosol] + H+ [cytosol] + Cys-Gly [cytosol]. oligopeptide-transporting ATPase (EC 3.6.3.23, 3.A.1.5.-), encoded by (47770__SBML_DOTESBML_DOT__peg_._1060 or 47770__SBML_DOTESBML_DOT__peg_._332) or (47770__SBML_DOTESBML_DOT__peg_._1058 or 47770__SBML_DOTESBML_DOT__peg_._334) or (47770__SBML_DOTESBML_DOT__peg_._1061 or 47770__SBML_DOTESBML_DOT__peg_._333) or (47770__SBML_DOTESBML_DOT__peg_._1029 or 47770__SBML_DOTESBML_DOT__peg_._1055 or 47770__SBML_DOTESBML_DOT__peg_._1056 or 47770__SBML_DOTESBML_DOT__peg_._1057 or 47770__SBML_DOTESBML_DOT__peg_._1177 or 47770__SBML_DOTESBML_DOT__peg_._1307 or 47770__SBML_DOTESBML_DOT__peg_._1813 or 47770__SBML_DOTESBML_DOT__peg_._337 or 47770__SBML_DOTESBML_DOT__peg_._862).
- H2O [cytosol] + ATP [cytosol] + Gly-Met [extracellular] -> ADP [cytosol] + Phosphate [cytosol] + H+ [cytosol] + Gly-Met [cytosol]. oligopeptide-transporting ATPase (EC 3.6.3.23, 3.A.1.5.-), encoded by (47770__SBML_DOTESBML_DOT__peg_._1060 or 47770__SBML_DOTESBML_DOT__peg_._332) or (47770__SBML_DOTESBML_DOT__peg_._1058 or 47770__SBML_DOTESBML_DOT__peg_._334) or (47770__SBML_DOTESBML_DOT__peg_._1061 or 47770__SBML_DOTESBML_DOT__peg_._333) or (47770__SBML_DOTESBML_DOT__peg_._1029 or 47770__SBML_DOTESBML_DOT__peg_._1055 or 47770__SBML_DOTESBML_DOT__peg_._1056 or 47770__SBML_DOTESBML_DOT__peg_._1057 or 47770__SBML_DOTESBML_DOT__peg_._1177 or 47770__SBML_DOTESBML_DOT__peg_._1307 or 47770__SBML_DOTESBML_DOT__peg_._1813 or 47770__SBML_DOTESBML_DOT__peg_._337 or 47770__SBML_DOTESBML_DOT__peg_._862).
- H2O [cytosol] + ATP [cytosol] + Phosphate [extracellular] <-> ADP [cytosol] + 2 Phosphate [cytosol] + H+ [cytosol]. phosphate-transporting ATPase (EC 3.6.3.27, 3.A.1.7.-, 7.3.2.1), encoded by (47770__SBML_DOTESBML_DOT__peg_._253 or 47770__SBML_DOTESBML_DOT__peg_._254) and 47770__SBML_DOTESBML_DOT__peg_._250 and 47770__SBML_DOTESBML_DOT__peg_._251 and 47770__SBML_DOTESBML_DOT__peg_._252.
- H2O [cytosol] + ATP [cytosol] + L-Methionine [extracellular] -> ADP [cytosol] + Phosphate [cytosol] + L-Methionine [cytosol] + H+ [cytosol]. nonpolar-amino-acid-transporting ATPase (EC 3.6.3.22), encoded by (47770__SBML_DOTESBML_DOT__peg_._1808 or 47770__SBML_DOTESBML_DOT__peg_._578) and 47770__SBML_DOTESBML_DOT__peg_._576.
- 0.5 O2 [cytosol] + 2.5 H+ [cytosol] + Ubiquinol-8 [cytosol] -> H2O [cytosol] + 2.5 H+ [extracellular] + Ubiquinone-8 [cytosol]. cytochrome oxidase bo3 (ubiquinol-8: 2.5 protons), encoded by 47770__SBML_DOTESBML_DOT__peg_._2035 and 47770__SBML_DOTESBML_DOT__peg_._2036.
- H2O [cytosol] + ATP [cytosol] + Zn2+ [extracellular] -> ADP [cytosol] + Phosphate [cytosol] + Zn2+ [cytosol] + H+ [cytosol]. zinc transport via ABC system (EC 3.A.1.15.-, 7.2.2.s), encoded by 47770__SBML_DOTESBML_DOT__peg_._32.
- H2O [cytosol] + ATP [cytosol] + ala-L-asp-L [extracellular] -> ADP [cytosol] + Phosphate [cytosol] + H+ [cytosol] + ala-L-asp-L [cytosol]. oligopeptide-transporting ATPase (EC 3.6.3.23, 3.A.1.5.-), encoded by (47770__SBML_DOTESBML_DOT__peg_._1060 or 47770__SBML_DOTESBML_DOT__peg_._332) or (47770__SBML_DOTESBML_DOT__peg_._1058 or 47770__SBML_DOTESBML_DOT__peg_._334) or (47770__SBML_DOTESBML_DOT__peg_._1061 or 47770__SBML_DOTESBML_DOT__peg_._333) or (47770__SBML_DOTESBML_DOT__peg_._1029 or 47770__SBML_DOTESBML_DOT__peg_._1055 or 47770__SBML_DOTESBML_DOT__peg_._1056 or 47770__SBML_DOTESBML_DOT__peg_._1057 or 47770__SBML_DOTESBML_DOT__peg_._1177 or 47770__SBML_DOTESBML_DOT__peg_._1307 or 47770__SBML_DOTESBML_DOT__peg_._1813 or 47770__SBML_DOTESBML_DOT__peg_._337 or 47770__SBML_DOTESBML_DOT__peg_._862).
- H2O [cytosol] + ATP [cytosol] + Gly-Phe [extracellular] -> ADP [cytosol] + Phosphate [cytosol] + H+ [cytosol] + Gly-Phe [cytosol]. Gly-Phe ABC transporters (EC 3.A.1.5.-), encoded by (47770__SBML_DOTESBML_DOT__peg_._1060 or 47770__SBML_DOTESBML_DOT__peg_._332) or (47770__SBML_DOTESBML_DOT__peg_._1058 or 47770__SBML_DOTESBML_DOT__peg_._334) or (47770__SBML_DOTESBML_DOT__peg_._1061 or 47770__SBML_DOTESBML_DOT__peg_._333) or (47770__SBML_DOTESBML_DOT__peg_._1029 or 47770__SBML_DOTESBML_DOT__peg_._1055 or 47770__SBML_DOTESBML_DOT__peg_._1056 or 47770__SBML_DOTESBML_DOT__peg_._1057 or 47770__SBML_DOTESBML_DOT__peg_._1177 or 47770__SBML_DOTESBML_DOT__peg_._1307 or 47770__SBML_DOTESBML_DOT__peg_._1813 or 47770__SBML_DOTESBML_DOT__peg_._337 or 47770__SBML_DOTESBML_DOT__peg_._862).
- H+ [extracellular] + D-Serine [extracellular] <-> H+ [cytosol] + D-Serine [cytosol]. D-serine transport via proton symport (EC 2.A.3.1.-), encoded by 47770__SBML_DOTESBML_DOT__peg_._1219 or 47770__SBML_DOTESBML_DOT__peg_._419 or 47770__SBML_DOTESBML_DOT__peg_._420.
- L-Glutamate [extracellular] + GABA [cytosol] <-> L-Glutamate [cytosol] + GABA [extracellular]. 4-aminobutyrate/glutamate antiport, encoded by 47770__SBML_DOTESBML_DOT__peg_._1741.
- L-Serine [extracellular] + H+ [extracellular] <-> L-Serine [cytosol] + H+ [cytosol]. SERt2 (EC 2.A.42.-.-), encoded by 47770__SBML_DOTESBML_DOT__peg_._1219 or 47770__SBML_DOTESBML_DOT__peg_._419 or 47770__SBML_DOTESBML_DOT__peg_._420.
- H2O [cytosol] + ATP [cytosol] + D-Methionine [extracellular] -> ADP [cytosol] + Phosphate [cytosol] + H+ [cytosol] + D-Methionine [cytosol]. D-methionine transport via ABC system (EC 7.4.2.j), encoded by (47770__SBML_DOTESBML_DOT__peg_._1808 or 47770__SBML_DOTESBML_DOT__peg_._578) and 47770__SBML_DOTESBML_DOT__peg_._576.
- H2O [cytosol] + ATP [cytosol] + Gly-Cys [extracellular] -> ADP [cytosol] + Phosphate [cytosol] + H+ [cytosol] + Gly-Cys [cytosol]. Gly-Cys ABC transporters (EC 3.A.1.5.-), encoded by (47770__SBML_DOTESBML_DOT__peg_._1060 or 47770__SBML_DOTESBML_DOT__peg_._332) or (47770__SBML_DOTESBML_DOT__peg_._1058 or 47770__SBML_DOTESBML_DOT__peg_._334) or (47770__SBML_DOTESBML_DOT__peg_._1061 or 47770__SBML_DOTESBML_DOT__peg_._333) or (47770__SBML_DOTESBML_DOT__peg_._1029 or 47770__SBML_DOTESBML_DOT__peg_._1055 or 47770__SBML_DOTESBML_DOT__peg_._1056 or 47770__SBML_DOTESBML_DOT__peg_._1057 or 47770__SBML_DOTESBML_DOT__peg_._1177 or 47770__SBML_DOTESBML_DOT__peg_._1307 or 47770__SBML_DOTESBML_DOT__peg_._1813 or 47770__SBML_DOTESBML_DOT__peg_._337 or 47770__SBML_DOTESBML_DOT__peg_._862).
- H+ [extracellular] + XAN [extracellular] <-> H+ [cytosol] + XAN [cytosol]. Xanthine ion-coupled transport (EC 2.A.40.-.-), encoded by 47770__SBML_DOTESBML_DOT__peg_._140.
- H2O [cytosol] + ATP [cytosol] + Gly-Gln [extracellular] -> ADP [cytosol] + Phosphate [cytosol] + H+ [cytosol] + Gly-Gln [cytosol]. oligopeptide-transporting ATPase (EC 3.6.3.23, 3.A.1.5.-), encoded by (47770__SBML_DOTESBML_DOT__peg_._1060 or 47770__SBML_DOTESBML_DOT__peg_._332) or (47770__SBML_DOTESBML_DOT__peg_._1058 or 47770__SBML_DOTESBML_DOT__peg_._334) or (47770__SBML_DOTESBML_DOT__peg_._1061 or 47770__SBML_DOTESBML_DOT__peg_._333) or (47770__SBML_DOTESBML_DOT__peg_._1029 or 47770__SBML_DOTESBML_DOT__peg_._1055 or 47770__SBML_DOTESBML_DOT__peg_._1056 or 47770__SBML_DOTESBML_DOT__peg_._1057 or 47770__SBML_DOTESBML_DOT__peg_._1177 or 47770__SBML_DOTESBML_DOT__peg_._1307 or 47770__SBML_DOTESBML_DOT__peg_._1813 or 47770__SBML_DOTESBML_DOT__peg_._337 or 47770__SBML_DOTESBML_DOT__peg_._862).
- H+ [extracellular] + Riboflavin [extracellular] <-> H+ [cytosol] + Riboflavin [cytosol]. riboflavin transport in via proton symport, encoded by 47770__SBML_DOTESBML_DOT__peg_._519.
- H2O [cytosol] + ATP [cytosol] + Amylotriose [extracellular] -> ADP [cytosol] + Phosphate [cytosol] + H+ [cytosol] + Amylotriose [cytosol]. ATP phosphohydrolase (disaccharide-importing) (EC 3.6.3.18), encoded by 47770__SBML_DOTESBML_DOT__peg_._710.
- H+ [extracellular] + D-Alanine [extracellular] <-> H+ [cytosol] + D-Alanine [cytosol]. D-alanine transport via proton symport (EC 2.A.3.1.-), encoded by (47770__SBML_DOTESBML_DOT__peg_._1219 or 47770__SBML_DOTESBML_DOT__peg_._419 or 47770__SBML_DOTESBML_DOT__peg_._420) or (47770__SBML_DOTESBML_DOT__peg_._1219 or 47770__SBML_DOTESBML_DOT__peg_._419 or 47770__SBML_DOTESBML_DOT__peg_._420).
- L-Malate [extracellular] + Na+ [extracellular] <-> L-Malate [cytosol] + Na+ [cytosol]. Na+/malate symporter, encoded by 47770__SBML_DOTESBML_DOT__peg_._570.
- H+ [extracellular] + L-Malate [extracellular] <-> H+ [cytosol] + L-Malate [cytosol]. Maltose permease MAL31 (EC 2.A.56.-.-), encoded by 47770__SBML_DOTESBML_DOT__peg_._570.
- H2O [cytosol] + ATP [cytosol] + Maltose [extracellular] -> ADP [cytosol] + Phosphate [cytosol] + H+ [cytosol] + Maltose [cytosol]. Maltose-ABC transport (EC 3.6.3.18, 3.6.3.19, 3.A.1.1.-), encoded by 47770__SBML_DOTESBML_DOT__peg_._710.
- H2O [cytosol] + ATP [cytosol] + Gly-Tyr [extracellular] -> ADP [cytosol] + Phosphate [cytosol] + H+ [cytosol] + Gly-Tyr [cytosol]. Gly-Try ABC transporters (EC 3.A.1.5.-), encoded by (47770__SBML_DOTESBML_DOT__peg_._1060 or 47770__SBML_DOTESBML_DOT__peg_._332) or (47770__SBML_DOTESBML_DOT__peg_._1058 or 47770__SBML_DOTESBML_DOT__peg_._334) or (47770__SBML_DOTESBML_DOT__peg_._1061 or 47770__SBML_DOTESBML_DOT__peg_._333) or (47770__SBML_DOTESBML_DOT__peg_._1029 or 47770__SBML_DOTESBML_DOT__peg_._1055 or 47770__SBML_DOTESBML_DOT__peg_._1056 or 47770__SBML_DOTESBML_DOT__peg_._1057 or 47770__SBML_DOTESBML_DOT__peg_._1177 or 47770__SBML_DOTESBML_DOT__peg_._1307 or 47770__SBML_DOTESBML_DOT__peg_._1813 or 47770__SBML_DOTESBML_DOT__peg_._337 or 47770__SBML_DOTESBML_DOT__peg_._862).
- H2O [cytosol] + ATP [cytosol] + fe3 [extracellular] -> ADP [cytosol] + Phosphate [cytosol] + H+ [cytosol] + fe3 [cytosol]. ATP phosphohydrolase (ferric-ion-transporting) (EC 3.6.3.30, 7.2.2.e), no gene assigned.
- H+ [cytosol] + Na+ [extracellular] <-> H+ [extracellular] + Na+ [cytosol]. Proton sodium antiport, encoded by 47770__SBML_DOTESBML_DOT__peg_._953 or 47770__SBML_DOTESBML_DOT__peg_._953.
- Co2+ [cytosol] <-> Co2+ [extracellular]. cobalt transport in/out via permease (no H+), encoded by 47770__SBML_DOTESBML_DOT__peg_._1283.
- H2O [cytosol] + ATP [cytosol] + L-Methionine S-oxide [extracellular] -> ADP [cytosol] + Phosphate [cytosol] + H+ [cytosol] + L-Methionine S-oxide [cytosol]. L-methionine S-oxide transport via ABC system, encoded by (47770__SBML_DOTESBML_DOT__peg_._1808 or 47770__SBML_DOTESBML_DOT__peg_._578) and 47770__SBML_DOTESBML_DOT__peg_._576.
- 2-Oxoglutarate [extracellular] + H+ [extracellular] <-> 2-Oxoglutarate [cytosol] + H+ [cytosol]. Transport of a-ketoglutarate, extracellular (EC 2.A.1.6.-), encoded by 47770__SBML_DOTESBML_DOT__peg_._570.
- H2O [cytosol] + ATP [cytosol] + Hg2+ [cytosol] -> ADP [cytosol] + Phosphate [cytosol] + H+ [cytosol] + Hg2+ [extracellular]. Mercury (Hg+2) ABC transporter, encoded by 47770__SBML_DOTESBML_DOT__peg_._363 or 47770__SBML_DOTESBML_DOT__peg_._500 or 47770__SBML_DOTESBML_DOT__peg_._895.
- H2O [cytosol] + ATP [cytosol] + Ala-Leu [extracellular] -> ADP [cytosol] + Phosphate [cytosol] + H+ [cytosol] + Ala-Leu [cytosol]. oligopeptide-transporting ATPase (EC 3.6.3.23, 3.A.1.5.-), encoded by (47770__SBML_DOTESBML_DOT__peg_._1060 or 47770__SBML_DOTESBML_DOT__peg_._332) or (47770__SBML_DOTESBML_DOT__peg_._1058 or 47770__SBML_DOTESBML_DOT__peg_._334) or (47770__SBML_DOTESBML_DOT__peg_._1061 or 47770__SBML_DOTESBML_DOT__peg_._333) or (47770__SBML_DOTESBML_DOT__peg_._1029 or 47770__SBML_DOTESBML_DOT__peg_._1055 or 47770__SBML_DOTESBML_DOT__peg_._1056 or 47770__SBML_DOTESBML_DOT__peg_._1057 or 47770__SBML_DOTESBML_DOT__peg_._1177 or 47770__SBML_DOTESBML_DOT__peg_._1307 or 47770__SBML_DOTESBML_DOT__peg_._1813 or 47770__SBML_DOTESBML_DOT__peg_._337 or 47770__SBML_DOTESBML_DOT__peg_._862).
- H2O [cytosol] + ATP [cytosol] + gly-asp-L [extracellular] -> ADP [cytosol] + Phosphate [cytosol] + H+ [cytosol] + gly-asp-L [cytosol]. oligopeptide-transporting ATPase (EC 3.6.3.23), encoded by (47770__SBML_DOTESBML_DOT__peg_._1060 or 47770__SBML_DOTESBML_DOT__peg_._332) or (47770__SBML_DOTESBML_DOT__peg_._1058 or 47770__SBML_DOTESBML_DOT__peg_._334) or (47770__SBML_DOTESBML_DOT__peg_._1061 or 47770__SBML_DOTESBML_DOT__peg_._333) or (47770__SBML_DOTESBML_DOT__peg_._1029 or 47770__SBML_DOTESBML_DOT__peg_._1055 or 47770__SBML_DOTESBML_DOT__peg_._1056 or 47770__SBML_DOTESBML_DOT__peg_._1057 or 47770__SBML_DOTESBML_DOT__peg_._1177 or 47770__SBML_DOTESBML_DOT__peg_._1307 or 47770__SBML_DOTESBML_DOT__peg_._1813 or 47770__SBML_DOTESBML_DOT__peg_._337 or 47770__SBML_DOTESBML_DOT__peg_._862).
- 0.5 O2 [cytosol] + 2 H+ [cytosol] + Menaquinol 8 [cytosol] -> H2O [cytosol] + 2 H+ [extracellular] + Menaquinone 8 [cytosol]. cytochrome oxidase bd (menaquinol-8: 2 protons), encoded by 47770__SBML_DOTESBML_DOT__peg_._2036 or 47770__SBML_DOTESBML_DOT__peg_._2035.
- H+ [extracellular] + HYXN [extracellular] <-> H+ [cytosol] + HYXN [cytosol]. Hypoxanthine ion-coupled transport, encoded by 47770__SBML_DOTESBML_DOT__peg_._912 or 47770__SBML_DOTESBML_DOT__peg_._917.
- H2O [cytosol] + ATP [cytosol] + gly-pro-L [extracellular] -> ADP [cytosol] + Phosphate [cytosol] + H+ [cytosol] + gly-pro-L [cytosol]. Dipeptide transport via ABC system (gly-pro-L) (EC 3.A.1.5.-), encoded by (47770__SBML_DOTESBML_DOT__peg_._1060 or 47770__SBML_DOTESBML_DOT__peg_._332) or (47770__SBML_DOTESBML_DOT__peg_._1058 or 47770__SBML_DOTESBML_DOT__peg_._334) or (47770__SBML_DOTESBML_DOT__peg_._1061 or 47770__SBML_DOTESBML_DOT__peg_._333) or (47770__SBML_DOTESBML_DOT__peg_._1029 or 47770__SBML_DOTESBML_DOT__peg_._1055 or 47770__SBML_DOTESBML_DOT__peg_._1056 or 47770__SBML_DOTESBML_DOT__peg_._1057 or 47770__SBML_DOTESBML_DOT__peg_._1177 or 47770__SBML_DOTESBML_DOT__peg_._1307 or 47770__SBML_DOTESBML_DOT__peg_._1813 or 47770__SBML_DOTESBML_DOT__peg_._337 or 47770__SBML_DOTESBML_DOT__peg_._862).
- H2O [cytosol] + ATP [cytosol] + Maltohexaose [extracellular] -> ADP [cytosol] + Phosphate [cytosol] + H+ [cytosol] + Maltohexaose [cytosol]. maltohexaose transport via ABC system, encoded by 47770__SBML_DOTESBML_DOT__peg_._710.
- H2O [cytosol] + ATP [cytosol] + Gly-Leu [extracellular] -> ADP [cytosol] + Phosphate [cytosol] + H+ [cytosol] + Gly-Leu [cytosol]. Gly-Leu ABC transporters (EC 3.A.1.5.-), encoded by (47770__SBML_DOTESBML_DOT__peg_._1060 or 47770__SBML_DOTESBML_DOT__peg_._332) or (47770__SBML_DOTESBML_DOT__peg_._1058 or 47770__SBML_DOTESBML_DOT__peg_._334) or (47770__SBML_DOTESBML_DOT__peg_._1061 or 47770__SBML_DOTESBML_DOT__peg_._333) or (47770__SBML_DOTESBML_DOT__peg_._1029 or 47770__SBML_DOTESBML_DOT__peg_._1055 or 47770__SBML_DOTESBML_DOT__peg_._1056 or 47770__SBML_DOTESBML_DOT__peg_._1057 or 47770__SBML_DOTESBML_DOT__peg_._1177 or 47770__SBML_DOTESBML_DOT__peg_._1307 or 47770__SBML_DOTESBML_DOT__peg_._1813 or 47770__SBML_DOTESBML_DOT__peg_._337 or 47770__SBML_DOTESBML_DOT__peg_._862).
- O2 [extracellular] <-> O2 [cytosol]. O2 transport via diffusion, no gene assigned.
- H2O [cytosol] + ATP [cytosol] + gly-glu-L [extracellular] -> ADP [cytosol] + Phosphate [cytosol] + H+ [cytosol] + gly-glu-L [cytosol]. Dipeptide transport via ABC system (gly-glu), encoded by (47770__SBML_DOTESBML_DOT__peg_._1060 or 47770__SBML_DOTESBML_DOT__peg_._332) or (47770__SBML_DOTESBML_DOT__peg_._1058 or 47770__SBML_DOTESBML_DOT__peg_._334) or (47770__SBML_DOTESBML_DOT__peg_._1061 or 47770__SBML_DOTESBML_DOT__peg_._333) or (47770__SBML_DOTESBML_DOT__peg_._1029 or 47770__SBML_DOTESBML_DOT__peg_._1055 or 47770__SBML_DOTESBML_DOT__peg_._1056 or 47770__SBML_DOTESBML_DOT__peg_._1057 or 47770__SBML_DOTESBML_DOT__peg_._1177 or 47770__SBML_DOTESBML_DOT__peg_._1307 or 47770__SBML_DOTESBML_DOT__peg_._1813 or 47770__SBML_DOTESBML_DOT__peg_._337 or 47770__SBML_DOTESBML_DOT__peg_._862).
- H2O [cytosol] + ATP [cytosol] + Ala-Gln [extracellular] -> ADP [cytosol] + Phosphate [cytosol] + H+ [cytosol] + Ala-Gln [cytosol]. oligopeptide-transporting ATPase (EC 3.6.3.23, 3.A.1.5.-), encoded by (47770__SBML_DOTESBML_DOT__peg_._1060 or 47770__SBML_DOTESBML_DOT__peg_._332) or (47770__SBML_DOTESBML_DOT__peg_._1058 or 47770__SBML_DOTESBML_DOT__peg_._334) or (47770__SBML_DOTESBML_DOT__peg_._1061 or 47770__SBML_DOTESBML_DOT__peg_._333) or (47770__SBML_DOTESBML_DOT__peg_._1029 or 47770__SBML_DOTESBML_DOT__peg_._1055 or 47770__SBML_DOTESBML_DOT__peg_._1056 or 47770__SBML_DOTESBML_DOT__peg_._1057 or 47770__SBML_DOTESBML_DOT__peg_._1177 or 47770__SBML_DOTESBML_DOT__peg_._1307 or 47770__SBML_DOTESBML_DOT__peg_._1813 or 47770__SBML_DOTESBML_DOT__peg_._337 or 47770__SBML_DOTESBML_DOT__peg_._862).
- H+ [extracellular] + Uracil [extracellular] <-> H+ [cytosol] + Uracil [cytosol]. Uracil permease (EC 2.A.40.-.-), encoded by 47770__SBML_DOTESBML_DOT__peg_._1362.
- H2O [cytosol] + ATP [cytosol] + L-Glutamine [extracellular] -> ADP [cytosol] + Phosphate [cytosol] + L-Glutamine [cytosol] + H+ [cytosol]. ATP phosphohydrolase (polar-amino-acid-importing) (EC 3.6.3.21, 7.4.2.1), encoded by 47770__SBML_DOTESBML_DOT__peg_._1382.
- H2O [cytosol] + ATP [cytosol] + met-L-ala-L [extracellular] -> ADP [cytosol] + Phosphate [cytosol] + H+ [cytosol] + met-L-ala-L [cytosol]. Dipeptide transport via ABC system (met-ala) (EC 3.A.1.5.-), encoded by (47770__SBML_DOTESBML_DOT__peg_._1060 or 47770__SBML_DOTESBML_DOT__peg_._332) or (47770__SBML_DOTESBML_DOT__peg_._1058 or 47770__SBML_DOTESBML_DOT__peg_._334) or (47770__SBML_DOTESBML_DOT__peg_._1061 or 47770__SBML_DOTESBML_DOT__peg_._333) or (47770__SBML_DOTESBML_DOT__peg_._1029 or 47770__SBML_DOTESBML_DOT__peg_._1055 or 47770__SBML_DOTESBML_DOT__peg_._1056 or 47770__SBML_DOTESBML_DOT__peg_._1057 or 47770__SBML_DOTESBML_DOT__peg_._1177 or 47770__SBML_DOTESBML_DOT__peg_._1307 or 47770__SBML_DOTESBML_DOT__peg_._1813 or 47770__SBML_DOTESBML_DOT__peg_._337 or 47770__SBML_DOTESBML_DOT__peg_._862).
- H2O [cytosol] + ATP [cytosol] + gly-asn-L [extracellular] -> ADP [cytosol] + Phosphate [cytosol] + H+ [cytosol] + gly-asn-L [cytosol]. Dipeptide transport via ABC system (gly-asn) (EC 3.A.1.5.-), encoded by (47770__SBML_DOTESBML_DOT__peg_._1060 or 47770__SBML_DOTESBML_DOT__peg_._332) or (47770__SBML_DOTESBML_DOT__peg_._1058 or 47770__SBML_DOTESBML_DOT__peg_._334) or (47770__SBML_DOTESBML_DOT__peg_._1061 or 47770__SBML_DOTESBML_DOT__peg_._333) or (47770__SBML_DOTESBML_DOT__peg_._1029 or 47770__SBML_DOTESBML_DOT__peg_._1055 or 47770__SBML_DOTESBML_DOT__peg_._1056 or 47770__SBML_DOTESBML_DOT__peg_._1057 or 47770__SBML_DOTESBML_DOT__peg_._1177 or 47770__SBML_DOTESBML_DOT__peg_._1307 or 47770__SBML_DOTESBML_DOT__peg_._1813 or 47770__SBML_DOTESBML_DOT__peg_._337 or 47770__SBML_DOTESBML_DOT__peg_._862).
- K+ [extracellular] <-> K+ [cytosol]. Potassium uptake (EC 1.A.1.-.-), encoded by 47770__SBML_DOTESBML_DOT__peg_._312.
- H2O [cytosol] + ATP [cytosol] + Ala-His [extracellular] -> ADP [cytosol] + Phosphate [cytosol] + H+ [cytosol] + Ala-His [cytosol]. oligopeptide-transporting ATPase (EC 3.6.3.23, 3.A.1.5.-), encoded by (47770__SBML_DOTESBML_DOT__peg_._1060 or 47770__SBML_DOTESBML_DOT__peg_._332) or (47770__SBML_DOTESBML_DOT__peg_._1058 or 47770__SBML_DOTESBML_DOT__peg_._334) or (47770__SBML_DOTESBML_DOT__peg_._1061 or 47770__SBML_DOTESBML_DOT__peg_._333) or (47770__SBML_DOTESBML_DOT__peg_._1029 or 47770__SBML_DOTESBML_DOT__peg_._1055 or 47770__SBML_DOTESBML_DOT__peg_._1056 or 47770__SBML_DOTESBML_DOT__peg_._1057 or 47770__SBML_DOTESBML_DOT__peg_._1177 or 47770__SBML_DOTESBML_DOT__peg_._1307 or 47770__SBML_DOTESBML_DOT__peg_._1813 or 47770__SBML_DOTESBML_DOT__peg_._337 or 47770__SBML_DOTESBML_DOT__peg_._862).
- H2O [cytosol] + ATP [cytosol] + Thiamin [extracellular] -> ADP [cytosol] + Phosphate [cytosol] + H+ [cytosol] + Thiamin [cytosol]. thiamine transport via ABC system (EC 7.6.2.p), encoded by 47770__SBML_DOTESBML_DOT__peg_._676 and 47770__SBML_DOTESBML_DOT__peg_._677.
- CO2 [extracellular] <-> CO2 [cytosol]. CO2 transporter via diffusion, no gene assigned.
- H2O [cytosol] + ATP [cytosol] + L-Isoleucine [extracellular] -> ADP [cytosol] + Phosphate [cytosol] + H+ [cytosol] + L-Isoleucine [cytosol]. nonpolar-amino-acid-transporting ATPase (EC 3.6.3.22), no gene assigned.
- NADP [extracellular] -> NADP [cytosol]. NADP transporter, no gene assigned.
- H2O [cytosol] + ATP [cytosol] + meso-2,6-Diaminopimelate [extracellular] -> ADP [cytosol] + Phosphate [cytosol] + H+ [cytosol] + meso-2,6-Diaminopimelate [cytosol]. M-diaminopimelic acid ABC transport (EC 7.4.2.-), no gene assigned.
- H2O [cytosol] + ATP [cytosol] + Putrescine [extracellular] -> ADP [cytosol] + Phosphate [cytosol] + H+ [cytosol] + Putrescine [cytosol]. putrescine transport via ABC system (EC 3.6.3.31), no gene assigned.
- H2O [cytosol] + ATP [cytosol] + L-Lysine [extracellular] -> ADP [cytosol] + Phosphate [cytosol] + L-Lysine [cytosol] + H+ [cytosol]. ATP phosphohydrolase (polar-amino-acid-importing) (EC 3.6.3.21), no gene assigned.
- H+ [extracellular] + ocdca [extracellular] -> H+ [cytosol] + ocdca [cytosol]. Octadecanoate transport via proton symport, no gene assigned.
- H2O [cytosol] + ATP [cytosol] + L-Arginine [extracellular] -> ADP [cytosol] + Phosphate [cytosol] + L-Arginine [cytosol] + H+ [cytosol]. ATP phosphohydrolase (polar-amino-acid-importing) (EC 3.6.3.21, 3.A.1.3.-), no gene assigned.
- CoA [extracellular] -> CoA [cytosol]. CoA transporter, no gene assigned.
- Sulfate [extracellular] + H+ [extracellular] -> Sulfate [cytosol] + H+ [cytosol]. sulfate transport in via proton symport (EC 2.A.53.-.-), no gene assigned.
- H2O [cytosol] + ATP [cytosol] + L-Valine [extracellular] -> ADP [cytosol] + Phosphate [cytosol] + H+ [cytosol] + L-Valine [cytosol]. nonpolar-amino-acid-transporting ATPase (EC 3.6.3.22), no gene assigned.
- Cl- [extracellular] -> Cl- [cytosol]. chlorideion transport out via diffusion, no gene assigned.
- L-Tryptophan [extracellular] + H+ [extracellular] -> L-Tryptophan [cytosol] + H+ [cytosol]. L-tryptophan transport in via proton symport (EC 2.A.3.1.-), no gene assigned.
- Menaquinone 7 [extracellular] -> Menaquinone 7 [cytosol]. Menaquinone transport, no gene assigned.
- H2O [cytosol] + ATP [cytosol] + Cobinamide [extracellular] -> ADP [cytosol] + Phosphate [cytosol] + H+ [cytosol] + Cobinamide [cytosol]. Cobinamide transport via ABC system (EC 7.6.2.g), no gene assigned.
- Ca2+ [extracellular] + H+ [cytosol] -> Ca2+ [cytosol] + H+ [extracellular]. calcium transport in/out via proton antiporter (EC 2.A.19.-.-), no gene assigned.
- Mn2+ [extracellular] + H+ [extracellular] -> Mn2+ [cytosol] + H+ [cytosol]. manganese transport in via proton symport (EC 2.A.55.-.-), no gene assigned.
- H+ [extracellular] + Guanosine [extracellular] -> H+ [cytosol] + Guanosine [cytosol]. Guanosine ion-coupled transport, no gene assigned.
- H2O [cytosol] + ATP [cytosol] + Heme [extracellular] -> ADP [cytosol] + Phosphate [cytosol] + Heme [cytosol] + H+ [cytosol]. Heme transport via ABC system, no gene assigned.
- H2O [cytosol] + ATP [cytosol] + Spermidine [extracellular] -> ADP [cytosol] + Phosphate [cytosol] + H+ [cytosol] + Spermidine [cytosol]. spermidine transport via ABC system (EC 3.6.3.31), no gene assigned.
- H+ [extracellular] + Folate [extracellular] -> H+ [cytosol] + Folate [cytosol]. folate transport via proton simport, no gene assigned.
- H2O [cytosol] + ATP [cytosol] + Cu2+ [extracellular] -> ADP [cytosol] + Phosphate [cytosol] + Cu2+ [cytosol] + H+ [cytosol]. Copper transport via ABC system, encoded by 47770__SBML_DOTESBML_DOT__peg_._363 or 47770__SBML_DOTESBML_DOT__peg_._500 or 47770__SBML_DOTESBML_DOT__peg_._895.
- H2O [cytosol] + ATP [cytosol] + Cu2+ [cytosol] -> ADP [cytosol] + Phosphate [cytosol] + Cu2+ [extracellular] + H+ [cytosol]. Copper-transporting ATPase (EC 3.6.3.-, 3.6.3.4, 3.A.3.-.-), encoded by 47770__SBML_DOTESBML_DOT__peg_._363 or 47770__SBML_DOTESBML_DOT__peg_._500 or 47770__SBML_DOTESBML_DOT__peg_._895.
- H2O [cytosol] + ATP [cytosol] + Mg [extracellular] -> ADP [cytosol] + Phosphate [cytosol] + H+ [cytosol] + Mg [cytosol]. Mg2+-importing ATPase (EC 3.6.3.2, 7.2.2.m), no gene assigned.
- Mg [cytosol] <-> Mg [extracellular]. magnesium transport in/out via permease (no H+) (EC 1.A.35.-.-), encoded by 47770__SBML_DOTESBML_DOT__peg_._1283.